THIAZOLE-SYN-GS1 in an organism or community that the file does not name
Subsystem of CAG-269_sp944387495 (ParkinsonLab/Chicken_microbiome), a genome-scale metabolic model of an organism or community that the file does not name. It holds 3 reactions and 2 genes.

reaction | equation | compartment | EC | gene rule | PMID
rxn03909_c0: 1-Deoxy-D-xylulose-5-phosphate pyruvate-lyase (carboxylating) | H+ + Pyruvate + Glyceraldehyde3-phosphate => CO2 + 1-deoxy-D-xylulose5-phosphate | cytosol | 2.2.1.7, 4.1.3.37 | k141_436_1_1683 | -
rxn25837_c0: RXN-9787 | L-Cysteine + a [ThiI sulfur-carrier protein]-L-cysteine => L-Alanine + a ThiI persulfide | cytosol | 2.8.1.7 | k141_155_2454_1333 | -
rxn25838_c0: RXN-9788 | a ThiI persulfide + Adenylated-ThiS-Proteins + 2 Reducedferredoxin => AMP + a [ThiI sulfur-carrier protein]-L-cysteine + C-terminal Gly-NH-CH(2)-C(O)SH residue + 2 Oxidizedferredoxin | cytosol | 2.8.1.7 | k141_155_2454_1333 | -